A_muciniphila_BAA835 (cumbof/muODE): L-arginine biosynthesis I (via L-ornithine)
Organism: an organism or community that the file does not name
9 reactions and 10 genes.

1. hydrogen-carbonate:L-glutamine amido-ligase (ADP-forming, carbamate-phosphorylating) (rxn00414_c0), EC 6.3.5.5
   H2O + 2 ATP + L-Glutamine + H2CO3 -> Phosphate + 2 H+ + 2 ADP + Carbamoylphosphate + L-Glutamate  (cytosol)
   Genes: NC_010655_1_1252 and (NC_010655_1_1253 or NC_010655_1_620)
   KEGG R00575; MetaNetX MNXR96485

2. Acetyl-CoA:L-glutamate N-acetyltransferase (rxn00192_c0), EC 2.3.1.1
   Acetyl-CoA + L-Glutamate -> H+ + CoA + N-Acetyl-L-glutamate  (cytosol)
   Genes: NC_010655_1_1450 or NC_010655_1_844
   KEGG R00259; MetaNetX MNXR95259

3. ATP:N-acetyl-L-glutamate 5-phosphotransferase (rxn01917_c0), EC 2.7.2.8
   ATP + N-Acetyl-L-glutamate <-> ADP + n-acetylglutamyl-phosphate  (cytosol)
   Genes: NC_010655_1_1205
   KEGG R02649; MetaNetX MNXR95256

4. N-acetyl-L-glutamate-5-semialdehyde:NADP+ 5-oxidoreductase (phosphrylating) (rxn02465_c0), EC 1.2.1.38
   Phosphate + NADP + 2-Acetamido-5-oxopentanoate <-> H+ + NADPH + n-acetylglutamyl-phosphate  (cytosol)
   Genes: NC_010655_1_1449
   KEGG R03443; MetaNetX MNXR95530

5. N2-Acetyl-L-ornithine:2-oxoglutarate aminotransferase (rxn01637_c0), EC 2.6.1.11
   2-Oxoglutarate + N-Acetylornithine <-> L-Glutamate + 2-Acetamido-5-oxopentanoate  (cytosol)
   Genes: NC_010655_1_875
   KEGG R02283; MetaNetX MNXR95388

6. Carbamoyl-phosphate:L-ornithine carbamoyltransferase (rxn01019_c0), EC 2.1.3.3
   Carbamoylphosphate + Ornithine -> Phosphate + H+ + Citrulline  (cytosol)
   Genes: NC_010655_1_1764
   KEGG R01398; MetaNetX MNXR102137

7. L-Citrulline:L-aspartate ligase (AMP-forming) (rxn01434_c0), EC 6.3.4.5
   ATP + L-Aspartate + Citrulline -> PPi + 2 H+ + AMP + L-Argininosuccinate  (cytosol)
   Genes: NC_010655_1_563
   MetaNetX MNXR95949

8. 2-(Nomega-L-arginino)succinate arginine-lyase (fumarate-forming) (rxn00802_c0), EC 4.3.2.1
   L-Argininosuccinate <-> Fumarate + L-Arginine  (cytosol)
   Genes: NC_010655_1_844
   MetaNetX MNXR95948

9. rxn07456 (rxn07456_c0), EC 6.3.5.5
   NH3 + 2 ATP + H2CO3 -> Phosphate + 2 H+ + 2 ADP + Carbamoylphosphate  (cytosol)
   Genes: NC_010655_1_1252 and (NC_010655_1_1253 or NC_010655_1_620)
   KEGG R07641; MetaNetX MNXR96486

Genes: NC_010655_1_1450, NC_010655_1_844, NC_010655_1_1252, NC_010655_1_1253, NC_010655_1_620, NC_010655_1_1764, NC_010655_1_563, NC_010655_1_875, NC_010655_1_1205, NC_010655_1_1449